Transport, extracellular in Corynebacterium halotolerans YIM 70093 = DSM 44683
Subsystem of KBase model GCF_000341345.1, a genome-scale metabolic model of Corynebacterium halotolerans YIM 70093 = DSM 44683. It holds 4 reactions and 3 genes.
The model file names no subsystems; reactions are grouped by the subsystem or pathway that their identifiers have in BiGG, VMH, KEGG or MetaCyc, so a group may be only a fragment of its pathway.

1. Na+/Proline-L symporter (rxn05221_c0)
   L-Proline [extracellular space] + Na+ [extracellular space] <-> L-Proline [cytosol] + Na+ [cytosol]
   Genes: A605_RS05955

2. L-lactate reversible transport via proton symport (rxn05602_c0)
   H+ [extracellular space] + L-Lactate [extracellular space] <-> H+ [cytosol] + L-Lactate [cytosol]
   Genes: A605_RS00775

3. phosphate transport in/out via three Na+ symporter (rxn05313_c0), EC 2.A.58.-.-
   Phosphate [extracellular space] + 3 Na+ [extracellular space] <-> Phosphate [cytosol] + 3 Na+ [cytosol]
   Genes: A605_RS12675

4. calcium transport in/out via proton antiporter (rxn05514_c0), EC 2.A.19.-.-
   Ca2+ [extracellular space] + H+ [cytosol] -> Ca2+ [cytosol] + H+ [extracellular space]

Genes: A605_RS05955, A605_RS00775, A605_RS12675